sinusoidal_flow_Nc20_v3 (jingyayeah/multiscale-galactose): Transport
Organism: an organism or community that the file does not name
162 reactions.
The model file names no subsystems; reactions are grouped by the subsystem or pathway that their identifiers have in BiGG, VMH, KEGG or MetaCyc, so a group may be only a fragment of its pathway.

1. [PP -> S01] convection S (F_PPS01_S)
   [PP] substance S [[PP] periportal] => [S01] substance S [[S01] sinusoid]

2. [S01 -> S02] convection S (F_S01S02_S)
   [S01] substance S [[S01] sinusoid] => [S02] substance S [[S02] sinusoid]

3. [S02 -> S03] convection S (F_S02S03_S)
   [S02] substance S [[S02] sinusoid] => [S03] substance S [[S03] sinusoid]

4. [S03 -> S04] convection S (F_S03S04_S)
   [S03] substance S [[S03] sinusoid] => [S04] substance S [[S04] sinusoid]

5. [S04 -> S05] convection S (F_S04S05_S)
   [S04] substance S [[S04] sinusoid] => [S05] substance S [[S05] sinusoid]

6. [S05 -> S06] convection S (F_S05S06_S)
   [S05] substance S [[S05] sinusoid] => [S06] substance S [[S06] sinusoid]

7. [S06 -> S07] convection S (F_S06S07_S)
   [S06] substance S [[S06] sinusoid] => [S07] substance S [[S07] sinusoid]

8. [S07 -> S08] convection S (F_S07S08_S)
   [S07] substance S [[S07] sinusoid] => [S08] substance S [[S08] sinusoid]

9. [S08 -> S09] convection S (F_S08S09_S)
   [S08] substance S [[S08] sinusoid] => [S09] substance S [[S09] sinusoid]

10. [S09 -> S10] convection S (F_S09S10_S)
   [S09] substance S [[S09] sinusoid] => [S10] substance S [[S10] sinusoid]

11. [S10 -> S11] convection S (F_S10S11_S)
   [S10] substance S [[S10] sinusoid] => [S11] substance S [[S11] sinusoid]

12. [S11 -> S12] convection S (F_S11S12_S)
   [S11] substance S [[S11] sinusoid] => [S12] substance S [[S12] sinusoid]

13. [S12 -> S13] convection S (F_S12S13_S)
   [S12] substance S [[S12] sinusoid] => [S13] substance S [[S13] sinusoid]

14. [S13 -> S14] convection S (F_S13S14_S)
   [S13] substance S [[S13] sinusoid] => [S14] substance S [[S14] sinusoid]

15. [S14 -> S15] convection S (F_S14S15_S)
   [S14] substance S [[S14] sinusoid] => [S15] substance S [[S15] sinusoid]

16. [S15 -> S16] convection S (F_S15S16_S)
   [S15] substance S [[S15] sinusoid] => [S16] substance S [[S16] sinusoid]

17. [S16 -> S17] convection S (F_S16S17_S)
   [S16] substance S [[S16] sinusoid] => [S17] substance S [[S17] sinusoid]

18. [S17 -> S18] convection S (F_S17S18_S)
   [S17] substance S [[S17] sinusoid] => [S18] substance S [[S18] sinusoid]

19. [S18 -> S19] convection S (F_S18S19_S)
   [S18] substance S [[S18] sinusoid] => [S19] substance S [[S19] sinusoid]

20. [S19 -> S20] convection S (F_S19S20_S)
   [S19] substance S [[S19] sinusoid] => [S20] substance S [[S20] sinusoid]

21. [S20 -> PV] convection S (F_S20PV_S)
   [S20] substance S [[S20] sinusoid] => [PV] substance S [[PV] perivenious]

22. [S20 <-> PV] diffusion S (D_S20PV_S)
   [S20] substance S [[S20] sinusoid] <=> [PV] substance S [[PV] perivenious]

23. [S19 <-> S20] diffusion S (D_S19S20_S)
   [S19] substance S [[S19] sinusoid] <=> [S20] substance S [[S20] sinusoid]

24. [S20 <-> D20] diffusion S (D_S20D20_S)
   [S20] substance S [[S20] sinusoid] <=> [D20] substance S [[D20] disse]

25. [D19 <-> D20] diffusion S (D_D19D20_S)
   [D19] substance S [[D19] disse] <=> [D20] substance S [[D20] disse]

26. [S18 <-> S19] diffusion S (D_S18S19_S)
   [S18] substance S [[S18] sinusoid] <=> [S19] substance S [[S19] sinusoid]

27. [S19 <-> D19] diffusion S (D_S19D19_S)
   [S19] substance S [[S19] sinusoid] <=> [D19] substance S [[D19] disse]

28. [D18 <-> D19] diffusion S (D_D18D19_S)
   [D18] substance S [[D18] disse] <=> [D19] substance S [[D19] disse]

29. [S17 <-> S18] diffusion S (D_S17S18_S)
   [S17] substance S [[S17] sinusoid] <=> [S18] substance S [[S18] sinusoid]

30. [S18 <-> D18] diffusion S (D_S18D18_S)
   [S18] substance S [[S18] sinusoid] <=> [D18] substance S [[D18] disse]

31. [D17 <-> D18] diffusion S (D_D17D18_S)
   [D17] substance S [[D17] disse] <=> [D18] substance S [[D18] disse]

32. [S16 <-> S17] diffusion S (D_S16S17_S)
   [S16] substance S [[S16] sinusoid] <=> [S17] substance S [[S17] sinusoid]

33. [S17 <-> D17] diffusion S (D_S17D17_S)
   [S17] substance S [[S17] sinusoid] <=> [D17] substance S [[D17] disse]

34. [D16 <-> D17] diffusion S (D_D16D17_S)
   [D16] substance S [[D16] disse] <=> [D17] substance S [[D17] disse]

35. [S15 <-> S16] diffusion S (D_S15S16_S)
   [S15] substance S [[S15] sinusoid] <=> [S16] substance S [[S16] sinusoid]

36. [S16 <-> D16] diffusion S (D_S16D16_S)
   [S16] substance S [[S16] sinusoid] <=> [D16] substance S [[D16] disse]

37. [D15 <-> D16] diffusion S (D_D15D16_S)
   [D15] substance S [[D15] disse] <=> [D16] substance S [[D16] disse]

38. [S14 <-> S15] diffusion S (D_S14S15_S)
   [S14] substance S [[S14] sinusoid] <=> [S15] substance S [[S15] sinusoid]

39. [S15 <-> D15] diffusion S (D_S15D15_S)
   [S15] substance S [[S15] sinusoid] <=> [D15] substance S [[D15] disse]

40. [D14 <-> D15] diffusion S (D_D14D15_S)
   [D14] substance S [[D14] disse] <=> [D15] substance S [[D15] disse]

41. [S13 <-> S14] diffusion S (D_S13S14_S)
   [S13] substance S [[S13] sinusoid] <=> [S14] substance S [[S14] sinusoid]

42. [S14 <-> D14] diffusion S (D_S14D14_S)
   [S14] substance S [[S14] sinusoid] <=> [D14] substance S [[D14] disse]

43. [D13 <-> D14] diffusion S (D_D13D14_S)
   [D13] substance S [[D13] disse] <=> [D14] substance S [[D14] disse]

44. [S12 <-> S13] diffusion S (D_S12S13_S)
   [S12] substance S [[S12] sinusoid] <=> [S13] substance S [[S13] sinusoid]

45. [S13 <-> D13] diffusion S (D_S13D13_S)
   [S13] substance S [[S13] sinusoid] <=> [D13] substance S [[D13] disse]

46. [D12 <-> D13] diffusion S (D_D12D13_S)
   [D12] substance S [[D12] disse] <=> [D13] substance S [[D13] disse]

47. [S11 <-> S12] diffusion S (D_S11S12_S)
   [S11] substance S [[S11] sinusoid] <=> [S12] substance S [[S12] sinusoid]

48. [S12 <-> D12] diffusion S (D_S12D12_S)
   [S12] substance S [[S12] sinusoid] <=> [D12] substance S [[D12] disse]

49. [D11 <-> D12] diffusion S (D_D11D12_S)
   [D11] substance S [[D11] disse] <=> [D12] substance S [[D12] disse]

50. [S10 <-> S11] diffusion S (D_S10S11_S)
   [S10] substance S [[S10] sinusoid] <=> [S11] substance S [[S11] sinusoid]

51. [S11 <-> D11] diffusion S (D_S11D11_S)
   [S11] substance S [[S11] sinusoid] <=> [D11] substance S [[D11] disse]

52. [D10 <-> D11] diffusion S (D_D10D11_S)
   [D10] substance S [[D10] disse] <=> [D11] substance S [[D11] disse]

53. [S09 <-> S10] diffusion S (D_S09S10_S)
   [S09] substance S [[S09] sinusoid] <=> [S10] substance S [[S10] sinusoid]

54. [S10 <-> D10] diffusion S (D_S10D10_S)
   [S10] substance S [[S10] sinusoid] <=> [D10] substance S [[D10] disse]

55. [D09 <-> D10] diffusion S (D_D09D10_S)
   [D09] substance S [[D09] disse] <=> [D10] substance S [[D10] disse]

56. [S08 <-> S09] diffusion S (D_S08S09_S)
   [S08] substance S [[S08] sinusoid] <=> [S09] substance S [[S09] sinusoid]

57. [S09 <-> D09] diffusion S (D_S09D09_S)
   [S09] substance S [[S09] sinusoid] <=> [D09] substance S [[D09] disse]

58. [D08 <-> D09] diffusion S (D_D08D09_S)
   [D08] substance S [[D08] disse] <=> [D09] substance S [[D09] disse]

59. [S07 <-> S08] diffusion S (D_S07S08_S)
   [S07] substance S [[S07] sinusoid] <=> [S08] substance S [[S08] sinusoid]

60. [S08 <-> D08] diffusion S (D_S08D08_S)
   [S08] substance S [[S08] sinusoid] <=> [D08] substance S [[D08] disse]

61. [D07 <-> D08] diffusion S (D_D07D08_S)
   [D07] substance S [[D07] disse] <=> [D08] substance S [[D08] disse]

62. [S06 <-> S07] diffusion S (D_S06S07_S)
   [S06] substance S [[S06] sinusoid] <=> [S07] substance S [[S07] sinusoid]

63. [S07 <-> D07] diffusion S (D_S07D07_S)
   [S07] substance S [[S07] sinusoid] <=> [D07] substance S [[D07] disse]

64. [D06 <-> D07] diffusion S (D_D06D07_S)
   [D06] substance S [[D06] disse] <=> [D07] substance S [[D07] disse]

65. [S05 <-> S06] diffusion S (D_S05S06_S)
   [S05] substance S [[S05] sinusoid] <=> [S06] substance S [[S06] sinusoid]

66. [S06 <-> D06] diffusion S (D_S06D06_S)
   [S06] substance S [[S06] sinusoid] <=> [D06] substance S [[D06] disse]

67. [D05 <-> D06] diffusion S (D_D05D06_S)
   [D05] substance S [[D05] disse] <=> [D06] substance S [[D06] disse]

68. [S04 <-> S05] diffusion S (D_S04S05_S)
   [S04] substance S [[S04] sinusoid] <=> [S05] substance S [[S05] sinusoid]

69. [S05 <-> D05] diffusion S (D_S05D05_S)
   [S05] substance S [[S05] sinusoid] <=> [D05] substance S [[D05] disse]

70. [D04 <-> D05] diffusion S (D_D04D05_S)
   [D04] substance S [[D04] disse] <=> [D05] substance S [[D05] disse]

71. [S03 <-> S04] diffusion S (D_S03S04_S)
   [S03] substance S [[S03] sinusoid] <=> [S04] substance S [[S04] sinusoid]

72. [S04 <-> D04] diffusion S (D_S04D04_S)
   [S04] substance S [[S04] sinusoid] <=> [D04] substance S [[D04] disse]

73. [D03 <-> D04] diffusion S (D_D03D04_S)
   [D03] substance S [[D03] disse] <=> [D04] substance S [[D04] disse]

74. [S02 <-> S03] diffusion S (D_S02S03_S)
   [S02] substance S [[S02] sinusoid] <=> [S03] substance S [[S03] sinusoid]

75. [S03 <-> D03] diffusion S (D_S03D03_S)
   [S03] substance S [[S03] sinusoid] <=> [D03] substance S [[D03] disse]

76. [D02 <-> D03] diffusion S (D_D02D03_S)
   [D02] substance S [[D02] disse] <=> [D03] substance S [[D03] disse]

77. [S01 <-> S02] diffusion S (D_S01S02_S)
   [S01] substance S [[S01] sinusoid] <=> [S02] substance S [[S02] sinusoid]

78. [S02 <-> D02] diffusion S (D_S02D02_S)
   [S02] substance S [[S02] sinusoid] <=> [D02] substance S [[D02] disse]

79. [D01 <-> D02] diffusion S (D_D01D02_S)
   [D01] substance S [[D01] disse] <=> [D02] substance S [[D02] disse]

80. [PP <-> S01] diffusion S (D_PPS01_S)
   [PP] substance S [[PP] periportal] <=> [S01] substance S [[S01] sinusoid]

81. [S01 <-> D01] diffusion S (D_S01D01_S)
   [S01] substance S [[S01] sinusoid] <=> [D01] substance S [[D01] disse]

82. [PP -> S01] convection P (F_PPS01_P)
   [PP] product P [[PP] periportal] => [S01] product P [[S01] sinusoid]

83. [S01 -> S02] convection P (F_S01S02_P)
   [S01] product P [[S01] sinusoid] => [S02] product P [[S02] sinusoid]

84. [S02 -> S03] convection P (F_S02S03_P)
   [S02] product P [[S02] sinusoid] => [S03] product P [[S03] sinusoid]

85. [S03 -> S04] convection P (F_S03S04_P)
   [S03] product P [[S03] sinusoid] => [S04] product P [[S04] sinusoid]

86. [S04 -> S05] convection P (F_S04S05_P)
   [S04] product P [[S04] sinusoid] => [S05] product P [[S05] sinusoid]

87. [S05 -> S06] convection P (F_S05S06_P)
   [S05] product P [[S05] sinusoid] => [S06] product P [[S06] sinusoid]

88. [S06 -> S07] convection P (F_S06S07_P)
   [S06] product P [[S06] sinusoid] => [S07] product P [[S07] sinusoid]

89. [S07 -> S08] convection P (F_S07S08_P)
   [S07] product P [[S07] sinusoid] => [S08] product P [[S08] sinusoid]

90. [S08 -> S09] convection P (F_S08S09_P)
   [S08] product P [[S08] sinusoid] => [S09] product P [[S09] sinusoid]

91. [S09 -> S10] convection P (F_S09S10_P)
   [S09] product P [[S09] sinusoid] => [S10] product P [[S10] sinusoid]

92. [S10 -> S11] convection P (F_S10S11_P)
   [S10] product P [[S10] sinusoid] => [S11] product P [[S11] sinusoid]

93. [S11 -> S12] convection P (F_S11S12_P)
   [S11] product P [[S11] sinusoid] => [S12] product P [[S12] sinusoid]

94. [S12 -> S13] convection P (F_S12S13_P)
   [S12] product P [[S12] sinusoid] => [S13] product P [[S13] sinusoid]

95. [S13 -> S14] convection P (F_S13S14_P)
   [S13] product P [[S13] sinusoid] => [S14] product P [[S14] sinusoid]

96. [S14 -> S15] convection P (F_S14S15_P)
   [S14] product P [[S14] sinusoid] => [S15] product P [[S15] sinusoid]

97. [S15 -> S16] convection P (F_S15S16_P)
   [S15] product P [[S15] sinusoid] => [S16] product P [[S16] sinusoid]

98. [S16 -> S17] convection P (F_S16S17_P)
   [S16] product P [[S16] sinusoid] => [S17] product P [[S17] sinusoid]

99. [S17 -> S18] convection P (F_S17S18_P)
   [S17] product P [[S17] sinusoid] => [S18] product P [[S18] sinusoid]

100. [S18 -> S19] convection P (F_S18S19_P)
   [S18] product P [[S18] sinusoid] => [S19] product P [[S19] sinusoid]

101. [S19 -> S20] convection P (F_S19S20_P)
   [S19] product P [[S19] sinusoid] => [S20] product P [[S20] sinusoid]

102. [S20 -> PV] convection P (F_S20PV_P)
   [S20] product P [[S20] sinusoid] => [PV] product P [[PV] perivenious]

103. [S20 <-> PV] diffusion P (D_S20PV_P)
   [S20] product P [[S20] sinusoid] <=> [PV] product P [[PV] perivenious]

104. [S19 <-> S20] diffusion P (D_S19S20_P)
   [S19] product P [[S19] sinusoid] <=> [S20] product P [[S20] sinusoid]

105. [S20 <-> D20] diffusion P (D_S20D20_P)
   [S20] product P [[S20] sinusoid] <=> [D20] product P [[D20] disse]

106. [D19 <-> D20] diffusion P (D_D19D20_P)
   [D19] product P [[D19] disse] <=> [D20] product P [[D20] disse]

107. [S18 <-> S19] diffusion P (D_S18S19_P)
   [S18] product P [[S18] sinusoid] <=> [S19] product P [[S19] sinusoid]

108. [S19 <-> D19] diffusion P (D_S19D19_P)
   [S19] product P [[S19] sinusoid] <=> [D19] product P [[D19] disse]

109. [D18 <-> D19] diffusion P (D_D18D19_P)
   [D18] product P [[D18] disse] <=> [D19] product P [[D19] disse]

110. [S17 <-> S18] diffusion P (D_S17S18_P)
   [S17] product P [[S17] sinusoid] <=> [S18] product P [[S18] sinusoid]

111. [S18 <-> D18] diffusion P (D_S18D18_P)
   [S18] product P [[S18] sinusoid] <=> [D18] product P [[D18] disse]

112. [D17 <-> D18] diffusion P (D_D17D18_P)
   [D17] product P [[D17] disse] <=> [D18] product P [[D18] disse]

113. [S16 <-> S17] diffusion P (D_S16S17_P)
   [S16] product P [[S16] sinusoid] <=> [S17] product P [[S17] sinusoid]

114. [S17 <-> D17] diffusion P (D_S17D17_P)
   [S17] product P [[S17] sinusoid] <=> [D17] product P [[D17] disse]

115. [D16 <-> D17] diffusion P (D_D16D17_P)
   [D16] product P [[D16] disse] <=> [D17] product P [[D17] disse]

116. [S15 <-> S16] diffusion P (D_S15S16_P)
   [S15] product P [[S15] sinusoid] <=> [S16] product P [[S16] sinusoid]

117. [S16 <-> D16] diffusion P (D_S16D16_P)
   [S16] product P [[S16] sinusoid] <=> [D16] product P [[D16] disse]

118. [D15 <-> D16] diffusion P (D_D15D16_P)
   [D15] product P [[D15] disse] <=> [D16] product P [[D16] disse]

119. [S14 <-> S15] diffusion P (D_S14S15_P)
   [S14] product P [[S14] sinusoid] <=> [S15] product P [[S15] sinusoid]

120. [S15 <-> D15] diffusion P (D_S15D15_P)
   [S15] product P [[S15] sinusoid] <=> [D15] product P [[D15] disse]

121. [D14 <-> D15] diffusion P (D_D14D15_P)
   [D14] product P [[D14] disse] <=> [D15] product P [[D15] disse]

122. [S13 <-> S14] diffusion P (D_S13S14_P)
   [S13] product P [[S13] sinusoid] <=> [S14] product P [[S14] sinusoid]

123. [S14 <-> D14] diffusion P (D_S14D14_P)
   [S14] product P [[S14] sinusoid] <=> [D14] product P [[D14] disse]

124. [D13 <-> D14] diffusion P (D_D13D14_P)
   [D13] product P [[D13] disse] <=> [D14] product P [[D14] disse]

125. [S12 <-> S13] diffusion P (D_S12S13_P)
   [S12] product P [[S12] sinusoid] <=> [S13] product P [[S13] sinusoid]

126. [S13 <-> D13] diffusion P (D_S13D13_P)
   [S13] product P [[S13] sinusoid] <=> [D13] product P [[D13] disse]

127. [D12 <-> D13] diffusion P (D_D12D13_P)
   [D12] product P [[D12] disse] <=> [D13] product P [[D13] disse]

128. [S11 <-> S12] diffusion P (D_S11S12_P)
   [S11] product P [[S11] sinusoid] <=> [S12] product P [[S12] sinusoid]

129. [S12 <-> D12] diffusion P (D_S12D12_P)
   [S12] product P [[S12] sinusoid] <=> [D12] product P [[D12] disse]

130. [D11 <-> D12] diffusion P (D_D11D12_P)
   [D11] product P [[D11] disse] <=> [D12] product P [[D12] disse]

131. [S10 <-> S11] diffusion P (D_S10S11_P)
   [S10] product P [[S10] sinusoid] <=> [S11] product P [[S11] sinusoid]

132. [S11 <-> D11] diffusion P (D_S11D11_P)
   [S11] product P [[S11] sinusoid] <=> [D11] product P [[D11] disse]

133. [D10 <-> D11] diffusion P (D_D10D11_P)
   [D10] product P [[D10] disse] <=> [D11] product P [[D11] disse]

134. [S09 <-> S10] diffusion P (D_S09S10_P)
   [S09] product P [[S09] sinusoid] <=> [S10] product P [[S10] sinusoid]

135. [S10 <-> D10] diffusion P (D_S10D10_P)
   [S10] product P [[S10] sinusoid] <=> [D10] product P [[D10] disse]

136. [D09 <-> D10] diffusion P (D_D09D10_P)
   [D09] product P [[D09] disse] <=> [D10] product P [[D10] disse]

137. [S08 <-> S09] diffusion P (D_S08S09_P)
   [S08] product P [[S08] sinusoid] <=> [S09] product P [[S09] sinusoid]

138. [S09 <-> D09] diffusion P (D_S09D09_P)
   [S09] product P [[S09] sinusoid] <=> [D09] product P [[D09] disse]

139. [D08 <-> D09] diffusion P (D_D08D09_P)
   [D08] product P [[D08] disse] <=> [D09] product P [[D09] disse]

140. [S07 <-> S08] diffusion P (D_S07S08_P)
   [S07] product P [[S07] sinusoid] <=> [S08] product P [[S08] sinusoid]

141. [S08 <-> D08] diffusion P (D_S08D08_P)
   [S08] product P [[S08] sinusoid] <=> [D08] product P [[D08] disse]

142. [D07 <-> D08] diffusion P (D_D07D08_P)
   [D07] product P [[D07] disse] <=> [D08] product P [[D08] disse]

143. [S06 <-> S07] diffusion P (D_S06S07_P)
   [S06] product P [[S06] sinusoid] <=> [S07] product P [[S07] sinusoid]

144. [S07 <-> D07] diffusion P (D_S07D07_P)
   [S07] product P [[S07] sinusoid] <=> [D07] product P [[D07] disse]

145. [D06 <-> D07] diffusion P (D_D06D07_P)
   [D06] product P [[D06] disse] <=> [D07] product P [[D07] disse]

146. [S05 <-> S06] diffusion P (D_S05S06_P)
   [S05] product P [[S05] sinusoid] <=> [S06] product P [[S06] sinusoid]

147. [S06 <-> D06] diffusion P (D_S06D06_P)
   [S06] product P [[S06] sinusoid] <=> [D06] product P [[D06] disse]

148. [D05 <-> D06] diffusion P (D_D05D06_P)
   [D05] product P [[D05] disse] <=> [D06] product P [[D06] disse]

149. [S04 <-> S05] diffusion P (D_S04S05_P)
   [S04] product P [[S04] sinusoid] <=> [S05] product P [[S05] sinusoid]

150. [S05 <-> D05] diffusion P (D_S05D05_P)
   [S05] product P [[S05] sinusoid] <=> [D05] product P [[D05] disse]

151. [D04 <-> D05] diffusion P (D_D04D05_P)
   [D04] product P [[D04] disse] <=> [D05] product P [[D05] disse]

152. [S03 <-> S04] diffusion P (D_S03S04_P)
   [S03] product P [[S03] sinusoid] <=> [S04] product P [[S04] sinusoid]

153. [S04 <-> D04] diffusion P (D_S04D04_P)
   [S04] product P [[S04] sinusoid] <=> [D04] product P [[D04] disse]

154. [D03 <-> D04] diffusion P (D_D03D04_P)
   [D03] product P [[D03] disse] <=> [D04] product P [[D04] disse]

155. [S02 <-> S03] diffusion P (D_S02S03_P)
   [S02] product P [[S02] sinusoid] <=> [S03] product P [[S03] sinusoid]

156. [S03 <-> D03] diffusion P (D_S03D03_P)
   [S03] product P [[S03] sinusoid] <=> [D03] product P [[D03] disse]

157. [D02 <-> D03] diffusion P (D_D02D03_P)
   [D02] product P [[D02] disse] <=> [D03] product P [[D03] disse]

158. [S01 <-> S02] diffusion P (D_S01S02_P)
   [S01] product P [[S01] sinusoid] <=> [S02] product P [[S02] sinusoid]

159. [S02 <-> D02] diffusion P (D_S02D02_P)
   [S02] product P [[S02] sinusoid] <=> [D02] product P [[D02] disse]

160. [D01 <-> D02] diffusion P (D_D01D02_P)
   [D01] product P [[D01] disse] <=> [D02] product P [[D02] disse]

161. [PP <-> S01] diffusion P (D_PPS01_P)
   [PP] product P [[PP] periportal] <=> [S01] product P [[S01] sinusoid]

162. [S01 <-> D01] diffusion P (D_S01D01_P)
   [S01] product P [[S01] sinusoid] <=> [D01] product P [[D01] disse]